# Cardiolipin Biosynthesis CL(18:1(9Z)/18:1(9Z)/18:0/20:5(5Z,8Z,11Z,14Z,17Z)) (SMP0214627)

Organism: Homo sapiens
Category: Metabolite Pathway / Metabolic

## Summary
Cardiolipin (CL) is an important component of the inner mitochondrial membrane where it constitutes about 20% of the total lipid composition. It is essential for the optimal function of numerous enzymes that are involved in mitochondrial energy metabolism (Wikipedia). Cardiolipin biosynthesis occurs mainly in the mitochondria, but there also exists an alternative synthesis route for CDP-diacylglycerol that takes place in the endoplasmic reticulum. This second route may supplement this pathway. All membrane-localized enzymes are coloured dark green in the image. First, dihydroxyacetone phosphate (or glycerone phosphate) from glycolysis is used by the cytosolic enzyme glycerol-3-phosphate dehydrogenase [NAD(+)] to synthesize sn-glycerol 3-phosphate. Second, the mitochondrial outer membrane enzyme glycerol-3-phosphate acyltransferase esterifies an acyl-group to the sn-1 position of sn-glycerol 3-phosphate to form 1-acyl-sn-glycerol 3-phosphate (lysophosphatidic acid or LPA). Third, the enzyme 1-acyl-sn-glycerol-3-phosphate acyltransferase converts LPA into phosphatidic acid (PA or 1,2-diacyl-sn-glycerol 3-phosphate) by esterifying an acyl-group to the sn-2 position of the glycerol backbone. PA is then transferred to the inner mitochondrial membrane to continue cardiolipin synthesis. Fourth, magnesium-dependent phosphatidate cytidylyltransferase catalyzes the conversion of PA into CDP-diacylglycerol. Fifth, CDP-diacylglycerol--glycerol-3-phosphate 3-phosphatidyltransferase synthesizes phosphatidylglycerophosphate (PGP). Sixth, phosphatidylglycerophosphatase and protein-tyrosine phosphatase dephosphorylates PGP to form phosphatidylglycerol (PG). Last, cardiolipin synthase catalyzes the synthesis of cardiolipin by transferring a phosphatidyl group from a second CDP-diacylglycerol to PG. It requires a divalent metal cation cofactor.

## Reactions among these elements
1. Dihydroxyacetone phosphate + NADH => Glycerol 3-phosphate + NAD; catalysed by Glycerol-3-phosphate dehydrogenase [NAD(+)], cytoplasmic (GPD1)
2. Oleoyl-CoA + Glycerol 3-phosphate => Coenzyme A + LysoPA(18:1(9Z)/0:0); catalysed by Glycerol-3-phosphate acyltransferase (GPAM), glycerol-3-phosphate acyltransferase
3. LysoPA(18:1(9Z)/0:0) + Oleoyl-CoA => PA(18:1(9Z)/18:1(9Z)) + Coenzyme A; catalysed by 1-Acyl-sn-glycerol-3-phosphate acyltransferase epsilon (AGPAT5)
4. Cytidine triphosphate + PA(18:1(9Z)/18:1(9Z)) => Pyrophosphate + CDP-DG(18:1(9Z)/18:1(9Z)); catalysed by Phosphatidate cytidylyltransferase 2 (CDS2)
5. CDP-DG(18:1(9Z)/18:1(9Z)) + Glycerol 3-phosphate => PGP(18:1(9Z)/18:1(9Z)) + Cytidine monophosphate; catalysed by CDP-diacylglycerol--glycerol-3-phosphate 3-phosphatidyltransferase, mitochondrial (PGS1)

## Proteins
Glycerol-3-phosphate dehydrogenase [NAD(+)], cytoplasmic (GPD1, P21695); 1-Acyl-sn-glycerol-3-phosphate acyltransferase epsilon (AGPAT5, Q9NUQ2); Phosphatidate cytidylyltransferase 2 (CDS2, O95674); CDP-diacylglycerol--glycerol-3-phosphate 3-phosphatidyltransferase, mitochondrial (PGS1, Q32NB8); Phosphatidylglycerophosphatase and protein-tyrosine phosphatase 1 (PTPMT1, Q8WUK0); Cardiolipin synthase (CRLS1, Q9UJA2); Glycerol-3-phosphate acyltransferase

## Genes in the diagram
GPAM

## Metabolites
CDP-DG(18:0/20:5(5Z,8Z,11Z,14Z,17Z)); CDP-DG(18:1(9Z)/18:1(9Z)); Coenzyme A; Cytidine monophosphate; Cytidine triphosphate; Dihydroxyacetone phosphate; Glycerol 3-phosphate; Hydrogen Ion; LysoPA(18:1(9Z)/0:0); NAD; NADH; Oleoyl-CoA; PA(18:1(9Z)/18:1(9Z)); PG(16:0/16:0); PGP(18:1(9Z)/18:1(9Z)); Phosphate; Pyrophosphate; Water

## References
PMID 16678169, PMID 21173190, PMID 22409430, PMID 18238778, PMID 16460752, PMID 24549054, PMID 7772607, PMID 14702039, PMID 17974005